Fatty acid oxidation in Homo sapiens (part 3 of 3)
Subsystem of blankName (saracardoso/Metabolic_Models), a genome-scale metabolic model of Homo sapiens. It holds 455 reactions and 65 genes.

reaction | equation | compartment | EC | gene rule | PMID
RE3173R | H+ + NADPH + trans,cis,cis,cis,cis-2,12,15,18,21-tetracosapentaenoyl-CoA <=> 12,15,18,21-tetracosatetraenoyl-CoA + NADP+ | endoplasmic reticulum | - | ELOVL1 | 10970790
RE3120R | (5Z,8Z,11Z,14Z,17Z)-eicosapentaenoyl-CoA + H+ + malonyl-CoA => CO2 + CoA + 3-oxo-docosa-7,10,13,16,19-all-cis-pentaenoyl-CoA | endoplasmic reticulum | 1.2.1.48 | ELOVL5 or ELOVL1 or ELOVL6 or ELOVL2 | 10970790
RE3121R | H+ + NADPH + 3-oxo-docosa-7,10,13,16,19-all-cis-pentaenoyl-CoA <=> NADP+ + 3(S)-hydroxy-docosa-7,10,13,16,19-all-cis-pentaenoyl-CoA | endoplasmic reticulum | 6.2.1.24 | ELOVL1 | 10970790
RE3122R | 3(S)-hydroxy-docosa-7,10,13,16,19-all-cis-pentaenoyl-CoA <=> H2O + 2-trans-7,10,13,16,19-all-cis-docosahexaenoyl-CoA | endoplasmic reticulum | 1.2.1.48 | ELOVL1 | 10970790
RE3119R | H+ + NADPH + 2-trans-7,10,13,16,19-all-cis-docosahexaenoyl-CoA <=> (7Z,10Z,13Z,16Z,19Z)-docosapentaenoyl-CoA + NADP+ | endoplasmic reticulum | 1.14.11.18 | ELOVL1 | 10970790
RE3147C | (4Z,7Z,10Z,13Z,16Z,19Z)-docosahexaenoyl-CoA + 3 H+ + NADPH => (7Z,10Z,13Z,16Z)-docosatetraenoyl-CoA + NADP+ | cytosol | - | - | 10970790 Closed in the default model.
RE3148C | (7Z,10Z,13Z,16Z)-docosatetraenoyl-CoA + malonyl-CoA => 3-oxo-tetracosa-9,12,15,18,21-all-cis-pentaenoyl-CoA + CO2 + CoA + H+ | cytosol | - | ELOVL5 or ELOVL4 or ELOVL6 or ELOVL2 | 10970790 Closed in the default model.
RE3147R | (4Z,7Z,10Z,13Z,16Z,19Z)-docosahexaenoyl-CoA + 3 H+ + NADPH <=> (7Z,10Z,13Z,16Z)-docosatetraenoyl-CoA + NADP+ | endoplasmic reticulum | - | ELOVL1 | 10970790
RE3161R | H+ + linoleoyl-CoA + malonyl-CoA => CO2 + CoA + 3-oxoeicosa-cis,cis-11,14-dienoyl-CoA | endoplasmic reticulum | - | ELOVL5 or ELOVL1 or ELOVL6 or ELOVL2 | 10970790
RE3162R | H+ + NADPH + 3-oxoeicosa-cis,cis-11,14-dienoyl-CoA <=> NADP+ + (3S)-hydroxy-eicosa-cis,cis-11,14-dienoyl-CoA | endoplasmic reticulum | - | ELOVL1 | 10970790
RE3163R | (3S)-hydroxy-eicosa-cis,cis-11,14-dienoyl-CoA <=> H2O + trans,cis,cis-2,11,14-eicosatrienoyl-CoA | endoplasmic reticulum | - | ELOVL1 | 10970790
RE3164R | H+ + NADPH + trans,cis,cis-2,11,14-eicosatrienoyl-CoA <=> (11Z,14Z)-eicosadienoyl-CoA + NADP+ | endoplasmic reticulum | - | ELOVL1 | 10970790
RE3165R | dihomo-gamma-linolenoyl-CoA + H+ + malonyl-CoA => CO2 + CoA + 3-oxo-docosa-cis,cis,cis-10,13,16-trienoyl-CoA | endoplasmic reticulum | - | ELOVL5 or ELOVL1 or ELOVL6 or ELOVL2 | 10970790
RE3166R | H+ + NADPH + 3-oxo-docosa-cis,cis,cis-10,13,16-trienoyl-CoA <=> NADP+ + 3(S)-hydroxy-10,13,16-all-cis-docosatrienoyl-CoA | endoplasmic reticulum | 6.2.1.3 | ELOVL1 | 10970790
RE3167R | 3(S)-hydroxy-10,13,16-all-cis-docosatrienoyl-CoA <=> H2O + trans,cis,cis,cis-2,10,13,16-docosatetraenoyl-CoA | endoplasmic reticulum | 1.3.1.70 | ELOVL1 | 10970790
RE3168R | H+ + NADPH + trans,cis,cis,cis-2,10,13,16-docosatetraenoyl-CoA <=> 10,13,16-docosatrienoyl-CoA + NADP+ | endoplasmic reticulum | 2.3.1.16 | ELOVL1 | 10970790
Transport of 2-Methylcrotonoyl Coenzyme A into Cytosol | tiglyl-CoA [mitochondria] <=> tiglyl-CoA [cytosol] | several | - | DBI | 20511713, 11859412, 16908521, 8001684
Transport of (R)-3-Hydroxybutanoyl Coenzyme A into Cytosol | (R)-3-hydroxybutanoyl-CoA [mitochondria] <=> (R)-3-hydroxybutanoyl-CoA [cytosol] | several | - | DBI | 20511713, 11859412, 16908521, 8001684
Transport of Decenoyl Carnitine into Extra Cellular Space | Decenoyl Carnitine [cytosol] => Decenoyl Carnitine [extracellular] | several | - | - | 19720082 Closed in the default model.
Transport of Butyryl Carnitine into the Extra Cellular Space | O-butanoylcarnitine [cytosol] => O-butanoylcarnitine [extracellular] | several | 1.1.1.62 | - | 19720082 Closed in the default model.
Transport of Octenoyl Carnitine into the Extra Cellular Space | Octenoyl Carnitine [cytosol] => Octenoyl Carnitine [extracellular] | several | - | - | 12828998 Closed in the default model.
Transport of Octanoyl Carnitine into the Extra Cellular Space | L-octanoylcarnitine [cytosol] => L-octanoylcarnitine [extracellular] | several | - | - | 19720082 Closed in the default model.
Transport of Decanoate (N-C10:0) into the E.R. by Diffusion | decanoic acid [cytosol] <=> decanoic acid [endoplasmic reticulum] | several | - | - | 20086080, 16829065, 19801636, 10446294
Fatty Acid Omega Oxidation (Mc10->W-Ohmc10), Endoplasmatic Reticulum | H+ + NADPH + O2 + decanoic acid => H2O + NADP+ + W-Hydroxydecanoicacid | endoplasmic reticulum | - | CYP4F2 and CYP4F3 | -
Transport of W-Hydroxydecanoic Acid by Diffusion | W-Hydroxydecanoicacid [endoplasmic reticulum] <=> W-Hydroxydecanoicacid [cytosol] | several | - | - | 10331655, 11478366
Fatty Acid Omega Oxidation (W-Ohmc10->Dc10) | H2O + 2 NAD+ + W-Hydroxydecanoicacid => 3 H+ + 2 NADH + Sebacicacid | cytosol | - | ALDH3A2 and ADH5 | -
Activation of Sebacic Acidd | ATP + CoA + Sebacicacid => AMP + PPi + Sebacoyl Coenzyme A | cytosol | - | - | 16103133
Transport of Sebacic Acid into Cytosol (Diffusion) | Sebacicacid [peroxisome] <=> Sebacicacid [cytosol] | several | - | - | 20086080, 16829065, 19801636, 10446294
Transport of Dodecenoyl Carnitine into Extra Cellular Space | Dodecenoyl Carnitine [cytosol] => Dodecenoyl Carnitine [extracellular] | several | - | - | 20026021 Closed in the default model.
Transport of Decadienoyl Carnitine into the Extra Cellular Space | Decadienoyl Carnitine [cytosol] => Decadienoyl Carnitine [extracellular] | several | - | - | 21215187 Closed in the default model.
Absorption Or Uptake of 13-Docosenoic Acid into Cells | ATP [cytosol] + cis-erucic acid [extracellular] + CoA [cytosol] => AMP [cytosol] + PPi [cytosol] + 13-Docosenoyl Coenzyme A [cytosol] | several | - | SLC27A5 or SLC27A6 or SLC27A1 or SLC27A2 or SLC27A3 or SLC27A4 | 16868315, 17901542, 16357361, 17495600
Transport of Docosanoic Acid by Diffusion | behenic acid [cytosol] <=> behenic acid [endoplasmic reticulum] | several | - | - | 10331655, 11478365
Fatty Acid Omega Oxidation by Hydroxylases (C22->C22Dc), Endoplasmatic Reticulum | behenic acid + 2 H+ + 3 NADPH + 3 O2 => 4 H2O + 3 NADP+ + Docosanedioicacid | endoplasmic reticulum | - | CYP4F2 and CYP4F3 | 15716582, 19783438 Closed in the default model.
Transport of Docosanedioic Acid by Diffusion | Docosanedioicacid [endoplasmic reticulum] => Docosanedioicacid [cytosol] | several | - | - | 10331655, 11478366 Closed in the default model.
Excretion of Docosanedioic Acid | Docosanedioicacid [cytosol] <=> Docosanedioicacid [extracellular] | several | - | - | 15716582
Fatty Acid Omega Oxidation (C22->W-Ohc22), Endoplasmatic Reticulum | behenic acid + NADPH + O2 => H2O + NADP+ + W-Hydroxydocosanoicacid | endoplasmic reticulum | - | CYP4F2 and CYP4F3 | 15716582, 19783438
Transport of W-Hydroxydocosanoic Acid by Diffusion | W-Hydroxydocosanoicacid [endoplasmic reticulum] <=> W-Hydroxydocosanoicacid [cytosol] | several | - | - | 10331655, 11478366
Fatty Acid Omega Oxidation (W-Ohc22->C22Dc) | H2O + 2 NAD+ + W-Hydroxydocosanoicacid => 2 H+ + 2 NADH + Docosanedioicacid | cytosol | - | ALDH3A2 and ADH5 | 15716582
Fatty Acid Beta Oxidation (C10:1->C8:0), Peroxisomal | (2E)-decenoyl-CoA + CoA + H2O + NAD+ => acetyl-CoA + H+ + NADH + octanoyl-CoA | peroxisome | - | ACAA1 and EHHADH and HSD17B4 | 20558530
Fatty Acid Beta Xoidation (C12:1->C10), Peroxisomal | (2E)-dodecenoyl-CoA + CoA + H2O + NAD+ => acetyl-CoA + decanoyl-CoA + H+ + NADH | peroxisome | - | ACAA1 and EHHADH and HSD17B4 | 10709653, 11296696, 11330072, 16766224
Fatty Acid Alpha Oxidation (2-Hydroxyphytanoyl Coenzyme A) (NADP), Peroxisomal | 2-hydroxyphytanoyl-CoA + H2O + NADP+ => formyl-CoA + 2 H+ + NADPH + pristanic acid | peroxisome | - | ALDH3A2 and HACL1 | 11356164, 8144536
Fatty Acid Alpha Oxidation (2-Hydroxyphytanoyl Coenzyme A) (NAD), Peroxisomal | 2-hydroxyphytanoyl-CoA + H2O + NAD+ => formyl-CoA + 2 H+ + NADH + pristanic acid | peroxisome | - | ALDH3A2 and HACL1 | 11591435
Fatty Acid Omega Oxidation (C16->W-Ohc16), Endoplasmatic Reticulum | H+ + NADPH + O2 + palmitate => H2O + NADP+ + 16-hydroxyhexadecanoic acid | endoplasmic reticulum | - | CYP4F2 and CYP4F3 | 4703570, 9827430, 15060085 Closed in the default model.
Transport of W-Hydroxypalmitic Acid by Diffusion | 16-hydroxyhexadecanoic acid [endoplasmic reticulum] => 16-hydroxyhexadecanoic acid [cytosol] | several | - | - | 10331655, 11478366 Closed in the default model.
Fatty Acid Omega Oxidation (W-Ohc16->C16Dc) | 16-hydroxyhexadecanoic acid + H2O + 2 NAD+ => 3 H+ + 2 NADH + Hexadecanediocacid | cytosol | - | ALDH3A2 and ADH5 | 15060085, 4062873
Transport of Hexadecanedioc Acid by Diffusion | Hexadecanediocacid [cytosol] <=> Hexadecanediocacid [endoplasmic reticulum] | several | - | - | 10331655, 11478366
Fatty Acid Activation (C16Dc), Endoplasmatic Reticulum | ATP + CoA + Hexadecanediocacid => AMP + PPi + Hexadecanedioyl Coenzyme A | endoplasmic reticulum | - | ACSL5 | 15060085, 4062873
Transport of Hexadecanedioyl Coa | Hexadecanedioyl Coenzyme A [endoplasmic reticulum] <=> Hexadecanedioyl Coenzyme A [cytosol] | several | - | DBI | 20511713, 11859412, 16908521, 8001684
Transport of Hexadecanedioyl Coa | Hexadecanedioyl Coenzyme A [endoplasmic reticulum] => Hexadecanedioyl Coenzyme A [peroxisome] | several | - | DBI | 20511713, 11859412, 16908521, 8001684
Fatty Acid Beta Oxidation (C16Dc->C14Dc), Peroxisomal | CoA + H2O + NAD+ + O2 + Hexadecanedioyl Coenzyme A => acetyl-CoA + H+ + H2O2 + NADH + Tetradecanedioyl Coenzyme A | peroxisome | - | ACAA1 and EHHADH and HSD17B4 and ACOX1 | 15060085, 9827430
Fatty Acid Beta Oxidation (C14Dc->C12Dc), Peroxisomal | CoA + H2O + NAD+ + O2 + Tetradecanedioyl Coenzyme A => acetyl-CoA + H+ + H2O2 + NADH + Dodecanedioyl Coenzyme A | peroxisome | - | ACAA1 and EHHADH and HSD17B4 and ACOX1 | 15060085, 9827430, 12651823
Thioesterification of Dodecanedioyl Coenzyme A for Release into Cytosol | H2O + Dodecanedioyl Coenzyme A => CoA + H+ + Dodecanedioic Acid | peroxisome | - | ACOT8 | 15007068, 18538142, 16141203
Transport of Dodecanedioic Acid by Diffusion | Dodecanedioic Acid [peroxisome] <=> Dodecanedioic Acid [cytosol] | several | - | - | 20086080, 16829065, 19801636, 10446294
Activation of Dodecanedioic Acid | ATP + CoA + Dodecanedioic Acid => AMP + PPi + Dodecanedioyl Coenzyme A | cytosol | - | - | 16103133 Closed in the default model.
Fatty Acid Beta Oxidation (C12Dc->C10Dc), Peroxisomal | CoA + H2O + NAD+ + O2 + Dodecanedioyl Coenzyme A => acetyl-CoA + H+ + H2O2 + NADH + Sebacoyl Coenzyme A | peroxisome | - | ACAA1 and EHHADH and HSD17B4 and ACOX1 | 15060085, 9827430, 20543534
Fatty Acid Beta Oxidation (C10Dc->C8Dc) | CoA + H2O + NAD+ + O2 + Sebacoyl Coenzyme A => acetyl-CoA + H+ + H2O2 + NADH + Suberyl Coenzyme A | peroxisome | - | ACAA1 and EHHADH and HSD17B4 and ACOX1 | 15060085, 9827430
Fatty Acid Beta Oxidation (C8Dc->C6Dc), Peroxisomal | CoA + H2O + NAD+ + O2 + Suberyl Coenzyme A => acetyl-CoA + H+ + H2O2 + NADH + Adipoyl Coenzyme A | peroxisome | - | ACAA1 and EHHADH and HSD17B4 and ACOX1 | 15060085, 9827430
Production of Adipoyl Carnitine | L-carnitine + Adipoyl Coenzyme A <=> CoA + Adipoyl Carnitine | peroxisome | - | CROT | 15060085, 18264800, 20560540
Thioesterification of Adipoyl Coenzyme A for Release into Cytosol | H2O + Adipoyl Coenzyme A => CoA + H+ + Adipic Acid | peroxisome | - | ACOT8 | 15007068, 18538142, 16141203
Transport into Cytosol (Diffusion) | Adipic Acid [peroxisome] <=> Adipic Acid [cytosol] | several | - | - | 20086080, 16829065, 19801636, 10446294
Activation of Adipic Acid for Formation of Adipoyl Carnitine | ATP + CoA + Adipic Acid => AMP + PPi + Adipoyl Coenzyme A | cytosol | - | - | 16103133
Fatty Acid Beta Oxidation (C6Dc->C4Dc), Peroxisomal | CoA + H2O + NAD+ + O2 + Adipoyl Coenzyme A => acetyl-CoA + H+ + H2O2 + NADH + succinyl-CoA | peroxisome | - | ACAA1 and EHHADH and HSD17B4 and ACOX1 | 15060085, 9827430
Production of Succinyl Carnitine | L-carnitine + succinyl-CoA <=> CoA + Succinyl Carnitine | peroxisome | - | CROT | 15060085, 18264800, 20560540
Thioesterification of Succinyl Coenzyme A for Release into Cytosol | H2O + succinyl-CoA => CoA + H+ + succinate | peroxisome | - | ACOT8 or ACOT4 | 15007068, 18538142, 16141203
Formation of 3-Hydroxy-Adipoyl Coa | H2O + O2 + Adipoyl Coenzyme A => H2O2 + 3-Hydroxy-Adipoyl Coenzyme A | peroxisome | 1.3.3.6, 4.2.1.17 | (EHHADH and ACOX1) or (ECH1 and ACOX1) | 2739576
Formation of 3-Hydroxy-Adipate | H2O + 3-Hydroxy-Adipoyl Coenzyme A => CoA + H+ + 3-Hydroxy-Adipate | peroxisome | - | - | 2739576
Thioesterification of Suberyl Coenzyme A for Release into Cytosol | H2O + Suberyl Coenzyme A => CoA + H+ + Suberic Acid | peroxisome | - | ACOT8 | 15007068, 18538142, 16141203
Transport of Suberic Acid into Cytosol (Diffusion) | Suberic Acid [peroxisome] <=> Suberic Acid [cytosol] | several | - | - | 20086080, 16829065, 19801636, 10446294
Activation of Suberic Acid for Formation of Suberyl Carnitine | ATP + CoA + Suberic Acid => AMP + PPi + Suberyl Coenzyme A | cytosol | - | - | 16103133
Production of Suberyl Carnitine | L-carnitine + Suberyl Coenzyme A <=> CoA + Suberyl Carnitine | peroxisome | - | CROT | 15060085, 18264800, 20560540
Formation of 3-Hydoxy-Suberyl Coa | H2O + O2 + Suberyl Coenzyme A => H2O2 + 3-Hydoxy-Suberyl Coenzyme A | peroxisome | 1.3.3.6, 4.2.1.17 | (EHHADH and ACOX1) or (ECH1 and ACOX1) | -
Formation of 3-Hydoxy-Suberic Acid | H2O + 3-Hydoxy-Suberyl Coenzyme A => CoA + H+ + 3-Hydoxy-Suberic Acid | peroxisome | - | - | -
Production of Sebacoyl Carnitine | L-carnitine + Sebacoyl Coenzyme A <=> CoA + Sebacoyl Carnitine | peroxisome | - | CROT | 15060085, 18264800, 20560540
Thioesterification of Sebacoylcoa for Release into Cytosol | H2O + Sebacoyl Coenzyme A => CoA + H+ + Sebacicacid | peroxisome | - | ACOT8 | 15007068, 18538142, 16141203
Formation of 3-Hydroxy-Sebacoyl Coa | H2O + O2 + Sebacoyl Coenzyme A => H2O2 + 3-Hydroxy-Sebacoyl Coenzyme A | peroxisome | 1.3.3.6, 4.2.1.17 | (EHHADH and ACOX1) or (ECH1 and ACOX1) | 8295400, 14708889, 1444166
Formation of 3-Hydroxy-Sebacic Acid | H2O + 3-Hydroxy-Sebacoyl Coenzyme A => CoA + H+ + 3-Hydroxy-Sebacic Acid | peroxisome | - | - | 8295400, 14708889, 1444166
Production of Dodecanedioyl Carnitine | L-carnitine + Dodecanedioyl Coenzyme A <=> CoA + Dodecanedioyl Carnitine | peroxisome | - | CROT | 15060085, 18264800, 20560540
Fatty Acid Beta Oxidation (C17->C15), Mitochondrial | CoA + FAD + H2O + heptadecanoyl-CoA + NAD+ => acetyl-CoA + FADH2 + H+ + NADH + pentadecanoyl-CoA | mitochondria | - | ACADVL and HADHA and HADHB | 18391478
Beta Oxidation of Long Chain Fatty Acid (Odd Chain) | 6 CoA + 6 FAD + 6 H2O + 6 NAD+ + pentadecanoyl-CoA => 6 acetyl-CoA + 6 FADH2 + 6 H+ + 6 NADH + propanoyl-CoA | mitochondria | 1.3.99.3 | ACADM or ACADS | 2565344
Fatty Acid Beta Oxidation (C15->C13), Mitochondrial | CoA + FAD + H2O + NAD+ + pentadecanoyl-CoA => acetyl-CoA + FADH2 + H+ + NADH + Tridecanoyl Coenzyme A | mitochondria | - | ACADVL and HADHA and HADHB | 18391478
Fatty Acid Beta Oxidation (C13->C11), Mitochondrial | CoA + FAD + H2O + NAD+ + Tridecanoyl Coenzyme A => acetyl-CoA + FADH2 + H+ + NADH + Undecanoyl Coenzyme A | mitochondria | - | ACADVL and HADHA and HADHB | 18391478
Fatty Acid Beta Oxidation (C11->C9), Mitochondrial | CoA + FAD + H2O + NAD+ + Undecanoyl Coenzyme A => acetyl-CoA + FADH2 + H+ + NADH + Nonanoyl Coenzyme A | mitochondria | - | ACADM and ECHS1 and HADH and ACAA2 | 18391478
Fatty Acid Beta Oxidation (C9->C7), Mitochondrial | CoA + FAD + H2O + NAD+ + Nonanoyl Coenzyme A => acetyl-CoA + FADH2 + H+ + NADH + Heptanoyl Coenzyme A | mitochondria | - | ACADM and ECHS1 and HADH and ACAA2 | 18391478
Fatty Acid Beta Oxidation (C7->C5), Mitochondrial | CoA + FAD + H2O + NAD+ + Heptanoyl Coenzyme A => acetyl-CoA + FADH2 + H+ + NADH + Pentanoyl Coenzyme A | mitochondria | - | ACADM and ECHS1 and HADH and ACAA2 | 18391478
Fatty Acid Beta Oxidation (C5->C3), Mitochondrial | CoA + FAD + H2O + NAD+ + Pentanoyl Coenzyme A => acetyl-CoA + FADH2 + H+ + NADH + propanoyl-CoA | mitochondria | - | ACADS and ECHS1 and HADH and ACAA2 | 10200137
Fatty Acid Beta Oxidation (C18:2->C16:2), Mitochondrial | CoA + FAD + H2O + linoleoyl-CoA + NAD+ => acetyl-CoA + FADH2 + H+ + NADH + 7,10-Hexadecadienoyl Coenzyme A | mitochondria | - | ACADVL and HADHA and HADHB | -
Fatty Acid Beta Oxidation (C16:2->C14:2), Mitochondrial | CoA + FAD + H2O + NAD+ + 7,10-Hexadecadienoyl Coenzyme A => acetyl-CoA + FADH2 + H+ + NADH + 5,8-Tetradecadienoyl Coenzyme A | mitochondria | - | ACADVL and HADHA and HADHB | 20195903, 20490924, 17143551
Fatty Acid Beta Oxidation (C18:2->C18:2Oh), Mitochondrial | FAD + H2O + linoleoyl-CoA => FADH2 + 3-Hydroxyoctadecadienoyl Coenzyme A | mitochondria | - | ACADVL and HADHA | 9510849
Transport of 3-Hydroxyoctadecadienoyl Coenzyme A from Mitochondria into Cytosol | 3-Hydroxyoctadecadienoyl Coenzyme A [mitochondria] <=> 3-Hydroxyoctadecadienoyl Coenzyme A [cytosol] | several | - | DBI | 20511713, 11859412, 16908521, 8001684
Fatty Acid Beta Oxidation (C22:5->C22:6), Mitochondrial | (4Z,7Z,10Z,13Z,16Z)-docosapentaenoyl-CoA + FAD => FADH2 + 2,4,7,10,13,16-Docosahexenoyl Coenzyme A | mitochondria | - | ACADVL | 17374501
Fatty Acid Beta Oxidation (C22:6->C22:5), Mitochondrial | H+ + NADPH + 2,4,7,10,13,16-Docosahexenoyl Coenzyme A => NADP+ + 3,7,10,13,16-Docosapentenoyl Coenzyme A | mitochondria | - | DECR1 | 7818482
Isomerization (C22:5), Mitochondrial | 3,7,10,13,16-Docosapentenoyl Coenzyme A => 2,7,10,13,16-Docosapentenoyl Coenzyme A | mitochondria | - | ECI1 | 15351645
Fatty Acid Beta Oxidation (C22:5->C20:4), Mitochondrial | CoA + H2O + NAD+ + 2,7,10,13,16-Docosapentenoyl Coenzyme A => acetyl-CoA + H+ + NADH + 5,8,11,14-Eicosatetraenoyl Coenzyme A | mitochondria | - | HADHA and HADHB | 20195903, 20490924, 17143551
Fatty Acid Beta Oxidation (C20:4->C18:4), Mitochondrial | CoA + FAD + H2O + NAD+ + 5,8,11,14-Eicosatetraenoyl Coenzyme A => acetyl-CoA + FADH2 + H+ + NADH + 3,6,9,12-Octadecatetraenoyl Coenzyme A | mitochondria | - | ACADVL and HADHA and HADHB | 20195903, 20490924, 17143551
Isomerization of (C18:4), Mitochondrial | 3,6,9,12-Octadecatetraenoyl Coenzyme A => 2,6,9,12-Octadecatetraenoyl Coenzyme A | mitochondria | - | ECI1 | 15351645
Fatty Acid Beta Oxidation (C18:4->C16:3), Mitochondrial | CoA + H2O + NAD+ + 2,6,9,12-Octadecatetraenoyl Coenzyme A => acetyl-CoA + H+ + NADH + 4,7,10-Hexadecatrienoyl Coenzyme A | mitochondria | - | HADHA and HADHB | 20195903, 20490924, 17143551
Fatty Acid Beta Oxidation (C22:6->C22:7), Mitochondrial | (4Z,7Z,10Z,13Z,16Z,19Z)-docosahexaenoyl-CoA + FAD => FADH2 + 2,4,7,10,13,16,19-Docosaheptenoyl Coenzyme A | mitochondria | - | ACADVL | 17374501
Fatty Acid Beta Oxidation (C22:7->C22:6), Mitochondrial | H+ + NADPH + 2,4,7,10,13,16,19-Docosaheptenoyl Coenzyme A => NADP+ + 3,7,10,13,16,19-Docosahexenoyl Coenzyme A | mitochondria | - | DECR1 | 7818482
Isomerization (C22:6), Mitochondrial | 3,7,10,13,16,19-Docosahexenoyl Coenzyme A => 2,7,10,13,16,19-Docosahexenoyl Coenzyme A | mitochondria | - | ECI1 | 15351645
Fatty Acid Beta Oxidation (C22:6->C20:5), Mitochondrial | CoA + H2O + NAD+ + 2,7,10,13,16,19-Docosahexenoyl Coenzyme A => acetyl-CoA + H+ + NADH + 5,8,11,14,17-Eicosapentenoyl Coenzyme A | mitochondria | - | ACADVL and HADHA and HADHB | 20195903, 20490924, 17143551
Fatty Acid Beta Oxidation (C20:5->C18:5), Mitochondrial | CoA + FAD + H2O + NAD+ + 5,8,11,14,17-Eicosapentenoyl Coenzyme A => acetyl-CoA + FADH2 + H+ + NADH + 3,6,9,12,15-Octadecapentenoyl Coenzyme A | mitochondria | - | ACADVL and HADHA and HADHB | 20195903, 20490924, 17143551
Isomerization (C18:5), Mitochondrial | 3,6,9,12,15-Octadecapentenoyl Coenzyme A => 2,6,9,12,15-Octadecapentenoyl Coenzyme A | mitochondria | - | ECI1 | 15351645
Fatty Acid Beta Oxidation (C18:5->C16:4), Mitochondrial | CoA + H2O + NAD+ + 2,6,9,12,15-Octadecapentenoyl Coenzyme A => acetyl-CoA + H+ + NADH + 4,7,10,13-Hexadecatetraenoyl Coenzyme A | mitochondria | - | ACADVL and HADHA and HADHB | 20195903, 20490924, 17143551
Hydrolysis of 5, 8, 11, 14, 17-Eicosapentenoylcoa to 5, 8, 11, 14, 17-Eicosapentenoic Acid | H2O + 5,8,11,14,17-Eicosapentenoyl Coenzyme A => CoA + H+ + 5,8,11,14,17-Eicosapentenoic Acid | mitochondria | 3.1.2.2 | ACOT7 or ACOT8 or ACOT13 or ACOT2 | 11755680 Closed in the default model.
Fatty Acid Beta Oxidation (C24:1->C22:1), Peroxisomal | (15Z)-tetracosenoyl-CoA + CoA + H2O + NAD+ + O2 => acetyl-CoA + H+ + H2O2 + NADH + 13-Docosenoyl Coenzyme A | peroxisome | - | ACAA1 and EHHADH and HSD17B4 and ACOX1 | 20626744
Fatty Acid Beta Oxidation (C22:1->C20:1), Peroxisomal | CoA + H2O + NAD+ + O2 + 13-Docosenoyl Coenzyme A => acetyl-CoA + H+ + H2O2 + NADH + 11-Eicosenoyl Coenzyme A | peroxisome | - | ACAA1 and EHHADH and HSD17B4 and ACOX1 | 20626744
Fatty Acid Beta Xoidation (C20:1->C18:1), Peroxisomal | CoA + H2O + NAD+ + O2 + 11-Eicosenoyl Coenzyme A => acetyl-CoA + H+ + H2O2 + NADH + 9-Octadecenoyl Coenzyme A | peroxisome | - | ACAA1 and EHHADH and HSD17B4 and ACOX1 | 20626744, 3821403
Fatty Acid Beta Xoidation (C18:1->C16:1), Peroxisomal | CoA + H2O + NAD+ + O2 + 9-Octadecenoyl Coenzyme A => acetyl-CoA + H+ + H2O2 + NADH + 7-Hexadecenoyl Coenzyme A | peroxisome | - | ACAA1 and EHHADH and HSD17B4 and ACOX1 | 10709653, 11296696, 11330072, 16766224, 3821403
Fatty Acid Beta Xoidation (C16:1->C14:1), Peroxisomal | CoA + H2O + NAD+ + O2 + 7-Hexadecenoyl Coenzyme A => acetyl-CoA + H+ + H2O2 + NADH + 5-Tetradecenoyl Coenzyme A | peroxisome | - | ACAA1 and EHHADH and HSD17B4 and ACOX1 | 10709653, 11296696, 11330072, 16766224
Fatty Acid Beta Xoidation (C14:1->C12:1), Peroxisomal | CoA + H2O + NAD+ + O2 + 5-Tetradecenoyl Coenzyme A => (3Z)-dodecenoyl-CoA + acetyl-CoA + H+ + H2O2 + NADH | peroxisome | - | ACAA1 and EHHADH and HSD17B4 and ACOX1 | 10709653, 11296696, 11330072, 16766224
Fatty Acid Beta Oxidation (C5->C5Oh), Mitochondrial | 3-methylcrotonyl-CoA + H2O => 3-Hydroxyisovaleryl Coenzyme A | mitochondria | - | - | 8582058
Transport of 3-Hydroxyisovalerylcoa from Mitochondria into the Cytosol | 3-Hydroxyisovaleryl Coenzyme A [mitochondria] <=> 3-Hydroxyisovaleryl Coenzyme A [cytosol] | several | - | DBI | 20511713, 11859412, 16908521, 8001684
Fatty Acid Beta Oxidation Trans (C18:2->C16:2), Mitochondrial | (6Z,9Z)-octadecadienoyl-CoA + CoA + FAD + H2O + NAD+ => acetyl-CoA + FADH2 + H+ + NADH + Trans7,10-Hexadecadienoyl Coenzyme A | mitochondria | - | ACADVL and HADHA and HADHB | 20195903, 20490924, 17143551
Fatty Acid Beta Oxidation (C16:2->C16:2Oh), Mitochondrial | FAD + H2O + Trans7,10-Hexadecadienoyl Coenzyme A => FADH2 + 3-Hydroxy Trans7,10-Hexadecadienoyl Coenzyme A | mitochondria | - | ACADVL and HADHA | 21281499
Transport of 3-Hydroxy Trans7, 10-Hexadecadienoylcoa from Mitochondria into Cytosol | 3-Hydroxy Trans7,10-Hexadecadienoyl Coenzyme A [mitochondria] <=> 3-Hydroxy Trans7,10-Hexadecadienoyl Coenzyme A [cytosol] | several | - | DBI | 20511713, 11859412, 16908521, 8001684
Fatty Acid Beta Oxidation Trans (C16:2->C14:2), Mitochondrial | CoA + FAD + H2O + NAD+ + Trans7,10-Hexadecadienoyl Coenzyme A => acetyl-CoA + FADH2 + H+ + NADH + Trans5,8Tetradecadienoyl Coenzyme A | mitochondria | - | ACADVL and HADHA and HADHB | 20195903, 20490924, 17143551
Fatty Acid Beta Oxidation (C14:2->C14:2Oh), Mitochondrial | FAD + H2O + Trans5,8Tetradecadienoyl Coenzyme A => FADH2 + 3-Hydroxy Trans5,8Tetradecadienoyl Coenzyme A | mitochondria | - | ACADVL and HADHA | 21281499
Transport of 3-Hydroxytetradeca Dienoyl Coenzyme A from Mitochondria into Cytosol | 3-Hydroxy Trans5,8Tetradecadienoyl Coenzyme A [mitochondria] <=> 3-Hydroxy Trans5,8Tetradecadienoyl Coenzyme A [cytosol] | several | - | DBI | 20511713, 11859412, 16908521, 8001684
Fatty Acid Beta Oxidation Trans (C14:2->C12:2), Mitochondrial | CoA + FAD + H2O + NAD+ + Trans5,8Tetradecadienoyl Coenzyme A => acetyl-CoA + FADH2 + H+ + NADH + Trans3,6Dodecadienoyl Coenzyme A | mitochondria | - | ACADVL and HADHA and HADHB | 20195903, 20490924, 17143551
Isomerization Trans (C12:2), Mitochondrial | Trans3,6Dodecadienoyl Coenzyme A => Trans2,6Dodecadienoyl Coenzyme A | mitochondria | - | ECI1 | 15351645
Fatty Acid Beta Oxidation Trans (C12:2->C10:1), Mitochondrial | CoA + H2O + NAD+ + Trans2,6Dodecadienoyl Coenzyme A => acetyl-CoA + H+ + NADH + Trans4Decenoyl Coenzyme A | mitochondria | - | ECHS1 and HADH and ACAA2 | 20195903, 20490924, 17143551
Fatty Acid Beta Oxidation Trans (C10:1->C10:2), Mitochondrial | FAD + Trans4Decenoyl Coenzyme A => FADH2 + Cis2Trans4Decadienoyl Coenzyme A | mitochondria | - | ACADM | 15337167
Fatty Acid Beta Oxidation Trans (C10:2->C10:1), Mitochondrial | H+ + NADPH + Cis2Trans4Decadienoyl Coenzyme A => NADP+ + trans-3-decenoyl-CoA | mitochondria | - | DECR1 | 7818482
Hydrolysis of Trans7, 10-Hexadecadienoylcoa to 7Z, 10Z-Hexadecadienoic Acid | H2O + Trans7,10-Hexadecadienoyl Coenzyme A => CoA + H+ + 7Z,10Z-Hexadecadienoic Acid | mitochondria | 3.1.2.2 | ACOT7 or ACOT8 or ACOT13 or ACOT2 | 11755680 Closed in the default model.
Transport of Glutaryl Coenzyme A from Mitochondria into Cytosol | glutaryl-CoA [mitochondria] <=> glutaryl-CoA [cytosol] | several | - | DBI | 20511713, 11859412, 16908521, 8001684
Transport of Isovaleryl Coenzyme A from Mitochondria into Cytosol | isovaleryl-CoA [mitochondria] => isovaleryl-CoA [cytosol] | several | - | DBI | 20511713, 11859412, 16908521, 8001684
Uptake of Vaccenic Acid | ATP [cytosol] + cis-vaccenic acid [extracellular] + CoA [cytosol] => AMP [cytosol] + PPi [cytosol] + 11-Octadecenoyl Coenzyme A [cytosol] | several | - | SLC27A5 or SLC27A6 or SLC27A1 or SLC27A2 or SLC27A3 or SLC27A4 | 16868315, 17901542, 16357361, 17495600 Closed in the default model.
Transport of 3-Hydroxy-Octadecenoyl Carnitine into Extra Cellular Space | 3-Hydroxy-Octadecenoyl Carnitine [cytosol] => 3-Hydroxy-Octadecenoyl Carnitine [extracellular] | several | - | - | 19720082 Closed in the default model.
Activation of Succinate | ATP + CoA + succinate => AMP + PPi + succinyl-CoA | cytosol | - | - | 16103133
Transport of Myristoyl Carnitine into Extra Cellular Space | tetradecenoylcarnitine(5) [cytosol] => tetradecenoylcarnitine(5) [extracellular] | several | - | - | 19720082 Closed in the default model.
Transport of Tetradecenoyl Carnitine into Extra Cellular Space | Tetradecenoyl Carnitine [cytosol] => Tetradecenoyl Carnitine [extracellular] | several | - | - | 19720082 Closed in the default model.
Acylcoa Hydrolase, Cis, Cis-11, 14-Eicosadienoyl Coenzyme A | (11Z,14Z)-eicosadienoyl-CoA + H2O => CoA + H+ + Cis,Cis-11,14-Eicosadienoic Acid | cytosol | 3.1.2.2 | - | -
Acylcoa Hydrolase, Cytosolic | H2O + hexanoyl-CoA => CoA + H+ + Hexanoate (N-C6:0) | cytosol | 3.1.2.2 | - | - Closed in the default model.
Hydrolysis of Tetradecadienoyl Coenzyme A to Cis-5, 8-Tetradecadienoic Acid | H2O + Tetradecadienoyl Coenzyme A => CoA + H+ + Cia-5,8, Tetradecadienoic Acid | cytosol | 3.1.2.2 | - | - Closed in the default model.
Hydrolysis of Fatty Acyl Coenzyme A (14:1) | H2O + Tetradecenoyl Coenzyme A (N-C14:1) => (9E)-tetradecenoic acid + CoA + H+ | cytosol | - | ACOT1 | -
Formation of Hexanoic Acid | H2O + hexanoyl-CoA => CoA + H+ + hexanoic acid | cytosol | - | - | 8371066 Closed in the default model.
Formation of 5-Hydroxy-Hexanoate | H+ + hexanoic acid + NADPH + O2 => H2O + NADP+ + 5-Hydroxyhexanoic Acid | cytosol | - | - | 8371066 Closed in the default model.
Formation of 7-Hydroxy-Octanoate | H+ + NADPH + O2 + octanoic acid => H2O + NADP+ + 7-Hydroxy-Octanoate | cytosol | - | - | 8799296, 2094705 Closed in the default model.
Formation of Ethylmalonyl Coa | butyryl-CoA + CO2 => H+ + Ethylmalonyl Coenzyme A | cytosol | - | - | 500826, 8283379, 22133302, 8725270 Closed in the default model.
Formation of Ethylmalonic Acid | H2O + Ethylmalonyl Coenzyme A => CoA + H+ + Ethylmalonic Acid | cytosol | - | - | 500826, 8283379, 22133302, 8725270 Closed in the default model.
Formation of Methyl-Succinyl Coa | Ethylmalonyl Coenzyme A => Methyl-Succinyl Coenzyme A | cytosol | 1.1.1.27 | - | 8799296, 2094705 Closed in the default model.
Formation of Methyl-Succinate | H2O + Methyl-Succinyl Coenzyme A => CoA + H+ + Methyl-Succinate | cytosol | - | - | 8799296, 2094705 Closed in the default model.
Dehydrogenation of Heptadecanoyl Coa | FAD + heptadecanoyl-CoA => FADH2 + Trans-Delta-2-Heptadecanoyl Coenzyme A | mitochondria | 1.3.8.8 | ACADL | - Closed in the default model.
Hydrolysis of Heptadecenoyl Coa | H2O + Trans-Delta-2-Heptadecanoyl Coenzyme A => CoA + H+ + Trans-Delta-2-Heptadecanoic Acid | mitochondria | 3.1.2.2 | ACOT7 or ACOT8 or ACOT13 or ACOT2 | 11755680 Closed in the default model.
Hydrolysis of Trans, Cis, Cis-2, 11, 14-Eicosatrienoyl Coenzyme A to Trans, Cis, Cis-2, 11, 14-Eicosatrienoic Acid | H2O + trans,cis,cis-2,11,14-eicosatrienoyl-CoA => CoA + H+ + Trans,Cis,Cis-2,11,14-Eicosatrienoic Acid | cytosol | 3.1.2.2 | ACOT7 or ACOT13 or ACOT11 or ACOT1 | 11755680 Closed in the default model.
Electron Transfer Flavoprotein | FADH2 + Electron Transfer Flavoprotein Oxidized => FAD + Electron Transfer Flavoprotein Reduced | mitochondria | - | ETFB and ETFA | 3170610, 7601336
Electron Transfer Flavoprotein-Ubiquinone Oxidoreductase | ubiquinone + Electron Transfer Flavoprotein Reduced => ubiquinol + Electron Transfer Flavoprotein Oxidized | mitochondria | 1.5.5.1 | ETFDH | 10444348, 12049629
Peroxisomal Acyl Coenzyme A Thioesterase | H2O + phytanoyl-CoA => CoA + H+ + Phytanate | peroxisome | - | ACOT2 | 10944470
Fatty Acid Activation (C16Br), Peroxisomal | ATP + CoA + Phytanate => AMP + phytanoyl-CoA + PPi | peroxisome | - | SLC27A2 | 11591435
Boundary reactions, extracellular, both ways: Cis,Cis-11,14-Eicosadienoic Acid.